Phenylalanine, tyrosine and tryptophan biosynthesis in Bifidobacterium breve
Subsystem of Bifidobacterium_breve (ChildrenGutMicrobialGEMs), a genome-scale metabolic model of Bifidobacterium breve. It holds 17 reactions.

1. Phosphoenolpyruvate:D-erythrose-4-phosphate (rxn01332), EC 2.5.1.54
   H2O + Phosphoenolpyruvate + D-Erythrose4-phosphate => H+ + Phosphate + DAHP  (cyrosol)

2. 2-Dehydro-3-deoxy-D-arabino-heptonate 7-phosphate phosphate-lyase (rxn02212), EC 4.2.3.4
   DAHP => H+ + Phosphate + 5-Dehydroquinate  (cyrosol)

3. 3-Dehydroquinate hydro-lyase (rxn02213), EC 4.2.1.10
   5-Dehydroquinate => H2O + 3-Dehydroshikimate  (cyrosol)

4. Shikimate:NADP+ 5-oxidoreductase (rxn01740), EC 1.1.1.25
   NADP + Shikimate <=> H+ + NADPH + 3-Dehydroshikimate  (cyrosol)

5. L-arogenate:NAD+ oxidoreductase (rxn00525), EC 1.3.1.43
   NAD + Pretyrosine => CO2 + NADH + L-Tyrosine  (cyrosol)

6. L-Aspartate:2-oxoglutarate aminotransferase (rxn01270), EC 2.6.1.57
   Oxaloacetate + Pretyrosine <=> L-Aspartate + Prephenate  (cyrosol)

7. Prephenate hydro-lyase (decarboxylating) (rxn01000), EC 4.2.1.51
   H+ + Prephenate => CO2 + H2O + Phenylpyruvate  (cyrosol)

8. 5-O-(1-Carboxyvinyl)-3-phosphoshikimate phosphate-lyase (rxn01255), EC 4.2.3.5
   5-O--1-Carboxyvinyl-3-phosphoshikimate => H+ + Phosphate + Chorismate  (cyrosol)

9. Chorismate pyruvate-lyase (amino-accepting) (rxn00726), EC 4.1.3.27
   NH3 + Chorismate <=> H+ + H2O + Pyruvate + Anthranilate  (cyrosol)

10. N-(5-Phospho-D-ribosyl)anthranilate:pyrophosphate (rxn00791), EC 2.4.2.18
   PPi + N-5-phosphoribosyl-anthranilate <=> PRPP + Anthranilate  (cyrosol)

11. Chorismate pyruvate-lyase (amino-accepting) (rxn00727), EC 4.1.3.27
   L-Glutamine + Chorismate => H+ + Pyruvate + L-Glutamate + Anthranilate  (cyrosol)

12. L-arogenate:NAD+ oxidoreductase (rxn00526), EC 1.3.1.43
   NADP + Pretyrosine => CO2 + NADPH + L-Tyrosine  (cyrosol)

13. ATP:shikimate 3-phosphotransferase (rxn01739), EC 2.7.1.71
   ATP + Shikimate <=> ADP + 3-phosphoshikimate  (cyrosol)

14. N-(5-Phospho-beta-D-ribosyl)anthranilate ketol-isomerase (rxn02508), EC 5.3.1.24
   N-5-phosphoribosyl-anthranilate <=> 1-(2-carboxyphenylamino)-1-deoxyribulose 5-phosphate  (cyrosol)

15. 1-(2-Carboxyphenylamino)-1-deoxy-D-ribulose-5-phosphate (rxn02507), EC 4.1.1.48
   H+ + 1-(2-carboxyphenylamino)-1-deoxyribulose 5-phosphate <=> CO2 + H2O + Indoleglycerol phosphate  (cyrosol)

16. (1S,2R)-1-C-(indol-3-yl)glycerol 3-phosphate (rxn01682), EC 4.1.2.8
   Indoleglycerol phosphate <=> Glyceraldehyde3-phosphate + indol  (cyrosol)

17. L-Serine hydro-lyase (adding indoleglycerol-phosphate) (rxn00474), EC 4.2.1.122
   indol + L-Serine => H2O + L-Tryptophan  (cyrosol)